One subsystem of AGORA 1.03 Clostridium butyricum DSM 10702, a genome-scale metabolic model of Clostridium butyricum DSM 10702: 16 reactions and 22 genes.

- L-2-amino-3-oxobutanoic acid + H+ → ammonioacetone + CO2 in the cytosol. L-2-amino-3-oxobutanoate decarboxylation (spontaneous) (EC 1.1.1.381), no gene assigned.
- L-aspartate(1-) + ATP → 4-Phospho-L-aspartate + ADP in the cytosol. aspartate kinase, irreversible, encoded by 1316931.3.peg.1174 or 1316931.3.peg.1323 or 1316931.3.peg.539.
- L-Aspartate 4-semialdehyde + NADP+ + phosphate ⇌ 4-Phospho-L-aspartate + H+ + NADPH in the cytosol. aspartate-semialdehyde dehydrogenase (EC 1.2.1.11), encoded by 1316931.3.peg.2580.
- betaine aldehyde + H2O + NAD+ → glycine betaine + 2 H+ + NADH in the cytosol. betaine-aldehyde dehydrogenase (EC 1.2.1.8), encoded by g.31994.CDS.1228.
- betaine aldehyde + H2O + NADP+ → glycine betaine + 2 H+ + NADPH in the cytosol. betaine-aldehyde dehydrogenase (EC 1.2.1.8), encoded by g.31994.CDS.1228.
- L-homoserine + NAD+ ⇌ L-Aspartate 4-semialdehyde + H+ + NADH in the cytosol. homoserine dehydrogenase (NADH), encoded by 1316931.3.peg.150.
- L-homoserine + NADP+ ⇌ L-Aspartate 4-semialdehyde + H+ + NADPH in the cytosol. homoserine dehydrogenase (NADPH) (EC 1.1.1.3), encoded by 1316931.3.peg.150.
- ATP + L-homoserine → ADP + H+ + O-phosphonato-L-homoserine(2-) in the cytosol. homoserine kinase (EC 2.7.1.39), encoded by 1316931.3.peg.1576 or 1316931.3.peg.2963.
- H2O + O-phosphonato-L-homoserine(2-) → phosphate + L-threonine in the cytosol. Threonine Synthase (EC 4.2.3.1), encoded by 1316931.3.peg.1577.
- L-threonine → acetaldehyde + Glycine in the cytosol. Threonine aldolase, encoded by 1316931.3.peg.1758.
- L-serine + 5,6,7,8-Tetrahydrofolate ⇌ Glycine + H2O + 5,10-Methylenetetrahydrofolate in the cytosol. Glycine Hydroxymethyltransferase, Reversible (EC 2.1.2.1), encoded by 1316931.3.peg.2340.
- L-threonine → 2-Oxobutanoate + Ammonium in the cytosol. L-Threonine Deaminase (EC 4.3.1.19), encoded by 1316931.3.peg.129 or 1316931.3.peg.1872.
- 3-Phospho-D-glycerate + NAD+ ⇌ 3-phosphonatooxypyruvate(3-) + H+ + NADH in the cytosol. 3-Phospho-D-glycerateNAD+ 2-oxidoreductase, encoded by 1316931.3.peg.1122 or 1316931.3.peg.391 or 1316931.3.peg.902 or 1316931.3.peg.926.
- 3-phosphonatooxypyruvate(3-) + L-glutamate(1-) → 2-Oxoglutarate + O-Phospho-L-serine in the cytosol. Phosphoserine Transaminase (EC 2.6.1.52), encoded by 1316931.3.peg.392.
- H2O + O-Phospho-L-serine → phosphate + L-serine in the cytosol. Phosphoserine Phosphatase (L-Serine) (EC 3.1.3.3), encoded by 1316931.3.peg.1360 or 1316931.3.peg.51 or 1316931.3.peg.991.
- H2O + O2 + Sarcosine → formaldehyde + Glycine + Hydrogen peroxide in the cytosol. sarcosine oxidase (EC 1.5.3.1), encoded by g.31994.CDS.938 and unknown gene.

Subsystem: Glycine, serine, alanine, and threonine metabolism